Carnitine shuttle (mitochondrial) in Homo sapiens (part 1 of 2)
Subsystem of ecModel (SysBioChalmers/EnzymeConstrained_humanModels), a genome-scale metabolic model of Homo sapiens. It holds 425 reactions and 6 genes.

- L-carnitine [cytosol] + O-butanoylcarnitine [mitochondria] → L-carnitine [mitochondria] + O-butanoylcarnitine [cytosol]. HMR_0160, encoded by SLC25A20.
- L-carnitine [mitochondria] + L-octanoylcarnitine [cytosol] → L-carnitine [cytosol] + L-octanoylcarnitine [mitochondria]. HMR_0162, encoded by SLC25A20.
- L-carnitine [cytosol] + O-propanoylcarnitine [mitochondria] → L-carnitine [mitochondria] + O-propanoylcarnitine [cytosol]. HMR_2596, encoded by SLC25A20 or SLC25A29.
- L-carnitine [mitochondria] + O-acetylcarnitine [cytosol] → L-carnitine [cytosol] + O-acetylcarnitine [mitochondria]. HMR_2592, encoded by SLC25A20 or SLC25A29.
- dodecanoylcarnitine [mitochondria] + L-carnitine [cytosol] → dodecanoylcarnitine [cytosol] + L-carnitine [mitochondria]. HMR 2603, encoded by SLC25A20 or SLC25A29 or SLC22A4.
- dodecanoylcarnitine [cytosol] + L-carnitine [mitochondria] → dodecanoylcarnitine [mitochondria] + L-carnitine [cytosol]. (reversible), encoded by SLC25A20 or SLC25A29 or SLC22A4.
- CoA + dodecanoylcarnitine → pmet_HMR_2604 in the mitochondria. (arm), encoded by CRAT or CPT2.
- 7.215e-06 prot_P43155 [extracellular] + pmet_HMR_2604 [mitochondria] → lauroyl-CoA [mitochondria] + L-carnitine [mitochondria]. (No1), encoded by CRAT.
- lauroyl-CoA + L-carnitine → pmet_HMR_2604_REV in the mitochondria. (reversible) (arm), encoded by CRAT or CPT2.
- 7.215e-06 prot_P43155 [extracellular] + pmet_HMR_2604_REV [mitochondria] → CoA [mitochondria] + dodecanoylcarnitine [mitochondria]. (reversible) (No1), encoded by CRAT.
- 0.0057438 prot_P23786 [extracellular] + pmet_HMR_2604_REV [mitochondria] → CoA [mitochondria] + dodecanoylcarnitine [mitochondria]. (reversible) (No2), encoded by CPT2.
- L-carnitine [mitochondria] + malonyl-carnitin [cytosol] → L-carnitine [cytosol] + malonyl-carnitin [mitochondria]. HMR_2600, encoded by SLC25A20 or SLC25A29 or SLC22A4.
- L-carnitine [cytosol] + tridecanoylcarnitine [mitochondria] → L-carnitine [mitochondria] + tridecanoylcarnitine [cytosol]. HMR_2606, encoded by SLC25A20 or SLC25A29 or SLC22A4.
- (9E)-octadecenoylcarnitine [cytosol] + L-carnitine [mitochondria] → (9E)-octadecenoylcarnitine [mitochondria] + L-carnitine [cytosol]. HMR 2667, encoded by SLC25A20 or SLC25A29 or SLC22A4.
- (9E)-octadecenoylcarnitine [mitochondria] + L-carnitine [cytosol] → (9E)-octadecenoylcarnitine [cytosol] + L-carnitine [mitochondria]. (reversible), encoded by SLC25A20 or SLC25A29 or SLC22A4.
- (6Z,9Z)-octadecadienoylcarnitine [cytosol] + L-carnitine [mitochondria] → (6Z,9Z)-octadecadienoylcarnitine [mitochondria] + L-carnitine [cytosol]. HMR 2673, encoded by SLC25A20 or SLC25A29 or SLC22A4.
- (6Z,9Z)-octadecadienoylcarnitine [mitochondria] + L-carnitine [cytosol] → (6Z,9Z)-octadecadienoylcarnitine [cytosol] + L-carnitine [mitochondria]. (reversible), encoded by SLC25A20 or SLC25A29 or SLC22A4.
- (8Z,11Z)-eicosadienoylcarnitine [cytosol] + L-carnitine [mitochondria] → (8Z,11Z)-eicosadienoylcarnitine [mitochondria] + L-carnitine [cytosol]. HMR 2691, encoded by SLC25A20 or SLC25A29 or SLC22A4.
- (8Z,11Z)-eicosadienoylcarnitine [mitochondria] + L-carnitine [cytosol] → (8Z,11Z)-eicosadienoylcarnitine [cytosol] + L-carnitine [mitochondria]. (reversible), encoded by SLC25A20 or SLC25A29 or SLC22A4.
- (5Z,8Z,11Z)-eicosatrienoylcarnitine [cytosol] + L-carnitine [mitochondria] → (5Z,8Z,11Z)-eicosatrienoylcarnitine [mitochondria] + L-carnitine [cytosol]. HMR 2695, encoded by SLC25A20 or SLC25A29 or SLC22A4.
- (5Z,8Z,11Z)-eicosatrienoylcarnitine [mitochondria] + L-carnitine [cytosol] → (5Z,8Z,11Z)-eicosatrienoylcarnitine [cytosol] + L-carnitine [mitochondria]. (reversible), encoded by SLC25A20 or SLC25A29 or SLC22A4.
- (6Z,9Z,12Z,15Z)-octadecatetraenoylcarnitine [cytosol] + L-carnitine [mitochondria] → (6Z,9Z,12Z,15Z)-octadecatetraenoylcarnitine [mitochondria] + L-carnitine [cytosol]. HMR 2715, encoded by SLC25A20 or SLC25A29 or SLC22A4.
- (6Z,9Z,12Z,15Z)-octadecatetraenoylcarnitine [mitochondria] + L-carnitine [cytosol] → (6Z,9Z,12Z,15Z)-octadecatetraenoylcarnitine [cytosol] + L-carnitine [mitochondria]. (reversible), encoded by SLC25A20 or SLC25A29 or SLC22A4.
- (8Z,11Z,14Z,17Z)-eicosatetraenoylcarnitine [cytosol] + L-carnitine [mitochondria] → (8Z,11Z,14Z,17Z)-eicosatetraenoylcarnitine [mitochondria] + L-carnitine [cytosol]. HMR 2718, encoded by SLC25A20 or SLC25A29 or SLC22A4.
- (8Z,11Z,14Z,17Z)-eicosatetraenoylcarnitine [mitochondria] + L-carnitine [cytosol] → (8Z,11Z,14Z,17Z)-eicosatetraenoylcarnitine [cytosol] + L-carnitine [mitochondria]. (reversible), encoded by SLC25A20 or SLC25A29 or SLC22A4.
- (5Z,8Z,11Z,14Z,17Z)-eicosapentaenoylcarnitine [cytosol] + L-carnitine [mitochondria] → (5Z,8Z,11Z,14Z,17Z)-eicosapentaenoylcarnitine [mitochondria] + L-carnitine [cytosol]. HMR 2722, encoded by SLC25A20 or SLC25A29 or SLC22A4.
- (5Z,8Z,11Z,14Z,17Z)-eicosapentaenoylcarnitine [mitochondria] + L-carnitine [cytosol] → (5Z,8Z,11Z,14Z,17Z)-eicosapentaenoylcarnitine [cytosol] + L-carnitine [mitochondria]. (reversible), encoded by SLC25A20 or SLC25A29 or SLC22A4.
- (7Z,10Z,13Z,16Z,19Z)-docosapentaenoylcarnitine [cytosol] + L-carnitine [mitochondria] → (7Z,10Z,13Z,16Z,19Z)-docosapentaenoylcarnitine [mitochondria] + L-carnitine [cytosol]. HMR 2727, encoded by SLC25A20 or SLC25A29 or SLC22A4.
- (7Z,10Z,13Z,16Z,19Z)-docosapentaenoylcarnitine [mitochondria] + L-carnitine [cytosol] → (7Z,10Z,13Z,16Z,19Z)-docosapentaenoylcarnitine [cytosol] + L-carnitine [mitochondria]. (reversible), encoded by SLC25A20 or SLC25A29 or SLC22A4.
- (11Z,14Z,17Z)-eicosatrienoylcarnitine [cytosol] + L-carnitine [mitochondria] → (11Z,14Z,17Z)-eicosatrienoylcarnitine [mitochondria] + L-carnitine [cytosol]. HMR 2734, encoded by SLC25A20 or SLC25A29 or SLC22A4.
- (11Z,14Z,17Z)-eicosatrienoylcarnitine [mitochondria] + L-carnitine [cytosol] → (11Z,14Z,17Z)-eicosatrienoylcarnitine [cytosol] + L-carnitine [mitochondria]. (reversible), encoded by SLC25A20 or SLC25A29 or SLC22A4.
- 13,16,19-docosatrienoylcarnitine [cytosol] + L-carnitine [mitochondria] → 13,16,19-docosatrienoylcarnitine [mitochondria] + L-carnitine [cytosol]. HMR 2737, encoded by SLC25A20 or SLC25A29 or SLC22A4.
- 13,16,19-docosatrienoylcarnitine [mitochondria] + L-carnitine [cytosol] → 13,16,19-docosatrienoylcarnitine [cytosol] + L-carnitine [mitochondria]. (reversible), encoded by SLC25A20 or SLC25A29 or SLC22A4.
- 10,13,16,19-docosatetraenoylcarnitine [cytosol] + L-carnitine [mitochondria] → 10,13,16,19-docosatetraenoylcarnitine [mitochondria] + L-carnitine [cytosol]. HMR 2740, encoded by SLC25A20 or SLC25A29 or SLC22A4.
- 10,13,16,19-docosatetraenoylcarnitine [mitochondria] + L-carnitine [cytosol] → 10,13,16,19-docosatetraenoylcarnitine [cytosol] + L-carnitine [mitochondria]. (reversible), encoded by SLC25A20 or SLC25A29 or SLC22A4.
- (4Z,7Z,10Z,13Z,16Z)-docosapentaenoylcarnitine [cytosol] + L-carnitine [mitochondria] → (4Z,7Z,10Z,13Z,16Z)-docosapentaenoylcarnitine [mitochondria] + L-carnitine [cytosol]. HMR 2764, encoded by SLC25A20 or SLC25A29 or SLC22A4.
- (4Z,7Z,10Z,13Z,16Z)-docosapentaenoylcarnitine [mitochondria] + L-carnitine [cytosol] → (4Z,7Z,10Z,13Z,16Z)-docosapentaenoylcarnitine [cytosol] + L-carnitine [mitochondria]. (reversible), encoded by SLC25A20 or SLC25A29 or SLC22A4.
- (13Z,16Z)-docosadienoylcarnitine [cytosol] + L-carnitine [mitochondria] → (13Z,16Z)-docosadienoylcarnitine [mitochondria] + L-carnitine [cytosol]. HMR 2772, encoded by SLC25A20 or SLC25A29 or SLC22A4.
- (13Z,16Z)-docosadienoylcarnitine [mitochondria] + L-carnitine [cytosol] → (13Z,16Z)-docosadienoylcarnitine [cytosol] + L-carnitine [mitochondria]. (reversible), encoded by SLC25A20 or SLC25A29 or SLC22A4.
- 10,13,16-docosatrienoylcarnitine [cytosol] + L-carnitine [mitochondria] → 10,13,16-docosatrienoylcarnitine [mitochondria] + L-carnitine [cytosol]. HMR 2775, encoded by SLC25A20 or SLC25A29 or SLC22A4.
- 10,13,16-docosatrienoylcarnitine [mitochondria] + L-carnitine [cytosol] → 10,13,16-docosatrienoylcarnitine [cytosol] + L-carnitine [mitochondria]. (reversible), encoded by SLC25A20 or SLC25A29 or SLC22A4.
- 4(R),8-dimethyl-nonanoyl-CoA + L-carnitine → 4,8-dimethylnonanoylcarnitine + CoA in the mitochondria. HMR_3519, no gene assigned.
- 4,8-dimethylnonanoylcarnitine + CoA → 4(R),8-dimethyl-nonanoyl-CoA + L-carnitine in the mitochondria. (reversible), no gene assigned.
- L-carnitine [mitochondria] + O-butanoylcarnitine [cytosol] → L-carnitine [cytosol] + O-butanoylcarnitine [mitochondria]. (reversible), encoded by SLC25A20.
- L-carnitine [cytosol] + tetradecanoylcarnitine [mitochondria] → L-carnitine [mitochondria] + tetradecanoylcarnitine [cytosol]. HMR 2609, encoded by SLC25A20 or SLC25A29 or SLC22A4.
- L-carnitine [mitochondria] + O-propanoylcarnitine [cytosol] → L-carnitine [cytosol] + O-propanoylcarnitine [mitochondria]. (reversible), encoded by SLC25A20 or SLC25A29.
- L-carnitine [cytosol] + tetradecenoylcarnitine(5) [mitochondria] → L-carnitine [mitochondria] + tetradecenoylcarnitine(5) [cytosol]. HMR_2612, encoded by SLC25A20 or SLC25A29 or SLC22A4.
- L-carnitine [mitochondria] + tridecanoylcarnitine [cytosol] → L-carnitine [cytosol] + tridecanoylcarnitine [mitochondria]. (reversible), encoded by SLC25A20 or SLC25A29 or SLC22A4.
- L-carnitine [cytosol] + tetradecenoylcarnitine(7) [mitochondria] → L-carnitine [mitochondria] + tetradecenoylcarnitine(7) [cytosol]. HMR_2616, encoded by SLC25A20 or SLC25A29 or SLC22A4.
- L-carnitine [mitochondria] + tetradecanoylcarnitine [cytosol] → L-carnitine [cytosol] + tetradecanoylcarnitine [mitochondria]. (reversible), encoded by SLC25A20 or SLC25A29 or SLC22A4.
- L-carnitine [cytosol] + tetradecenoylcarnitine(9) [mitochondria] → L-carnitine [mitochondria] + tetradecenoylcarnitine(9) [cytosol]. HMR 2621, encoded by SLC25A20 or SLC25A29 or SLC22A4.
- L-carnitine [mitochondria] + tetradecenoylcarnitine(5) [cytosol] → L-carnitine [cytosol] + tetradecenoylcarnitine(5) [mitochondria]. (reversible), encoded by SLC25A20 or SLC25A29 or SLC22A4.
- L-carnitine [cytosol] + pentadecanoylcarnitine [mitochondria] → L-carnitine [mitochondria] + pentadecanoylcarnitine [cytosol]. HMR 2624, encoded by SLC25A20 or SLC25A29 or SLC22A4.
- L-carnitine [mitochondria] + tetradecenoylcarnitine(7) [cytosol] → L-carnitine [cytosol] + tetradecenoylcarnitine(7) [mitochondria]. (reversible), encoded by SLC25A20 or SLC25A29 or SLC22A4.
- L-carnitine [cytosol] + L-palmitoylcarnitine [mitochondria] → L-carnitine [mitochondria] + L-palmitoylcarnitine [cytosol]. HMR_2629, encoded by SLC25A20 or SLC25A29 or SLC22A4.
- L-carnitine [mitochondria] + tetradecenoylcarnitine(9) [cytosol] → L-carnitine [cytosol] + tetradecenoylcarnitine(9) [mitochondria]. (reversible), encoded by SLC25A20 or SLC25A29 or SLC22A4.
- hexadecenoylcarnitine(9) [mitochondria] + L-carnitine [cytosol] → hexadecenoylcarnitine(9) [cytosol] + L-carnitine [mitochondria]. HMR 2634, encoded by SLC25A20 or SLC25A29 or SLC22A4.
- hexadecenoylcarnitine(9) [cytosol] + L-carnitine [mitochondria] → hexadecenoylcarnitine(9) [mitochondria] + L-carnitine [cytosol]. (reversible), encoded by SLC25A20 or SLC25A29 or SLC22A4.
- CoA + hexadecenoylcarnitine(9) → pmet_HMR_2635_REV in the mitochondria. (reversible) (arm), encoded by CRAT or CPT2.
- 7.215e-06 prot_P43155 [extracellular] + pmet_HMR_2635_REV [mitochondria] → 7-hexadecenoyl-CoA [mitochondria] + L-carnitine [mitochondria]. (reversible) (No1), encoded by CRAT.
- 7-hexadecenoyl-CoA + L-carnitine → pmet_HMR_2635 in the mitochondria. (arm), encoded by CRAT or CPT2.
- 7.215e-06 prot_P43155 [extracellular] + pmet_HMR_2635 [mitochondria] → CoA [mitochondria] + hexadecenoylcarnitine(9) [mitochondria]. (No1), encoded by CRAT.
- 0.0057438 prot_P23786 [extracellular] + pmet_HMR_2635 [mitochondria] → CoA [mitochondria] + hexadecenoylcarnitine(9) [mitochondria]. (No2), encoded by CPT2.
- L-carnitine [mitochondria] + pentadecanoylcarnitine [cytosol] → L-carnitine [cytosol] + pentadecanoylcarnitine [mitochondria]. (reversible), encoded by SLC25A20 or SLC25A29 or SLC22A4.
- L-carnitine [cytosol] + palmitoleoyl-carnitine [mitochondria] → L-carnitine [mitochondria] + palmitoleoyl-carnitine [cytosol]. HMR_2638, encoded by SLC25A20 or SLC25A29 or SLC22A4.
- L-carnitine [mitochondria] + L-palmitoylcarnitine [cytosol] → L-carnitine [cytosol] + L-palmitoylcarnitine [mitochondria]. (reversible), encoded by SLC25A20 or SLC25A29 or SLC22A4.
- heptadecanoylcarnitine [mitochondria] + L-carnitine [cytosol] → heptadecanoylcarnitine [cytosol] + L-carnitine [mitochondria]. HMR 2644, encoded by SLC25A20 or SLC25A29 or SLC22A4.
- heptadecanoylcarnitine [cytosol] + L-carnitine [mitochondria] → heptadecanoylcarnitine [mitochondria] + L-carnitine [cytosol]. (reversible), encoded by SLC25A20 or SLC25A29 or SLC22A4.
- CoA + heptadecanoylcarnitine → pmet_HMR_2646 in the mitochondria. (arm), encoded by CRAT or CPT2.
- 7.215e-06 prot_P43155 [extracellular] + pmet_HMR_2646 [mitochondria] → heptadecanoyl-CoA [mitochondria] + L-carnitine [mitochondria]. (No1), encoded by CRAT.
- heptadecanoyl-CoA + L-carnitine → pmet_HMR_2646_REV in the mitochondria. (reversible) (arm), encoded by CRAT or CPT2.
- 7.215e-06 prot_P43155 [extracellular] + pmet_HMR_2646_REV [mitochondria] → CoA [mitochondria] + heptadecanoylcarnitine [mitochondria]. (reversible) (No1), encoded by CRAT.
- 0.0057438 prot_P23786 [extracellular] + pmet_HMR_2646_REV [mitochondria] → CoA [mitochondria] + heptadecanoylcarnitine [mitochondria]. (reversible) (No2), encoded by CPT2.
- L-carnitine [mitochondria] + palmitoleoyl-carnitine [cytosol] → L-carnitine [cytosol] + palmitoleoyl-carnitine [mitochondria]. (reversible), encoded by SLC25A20 or SLC25A29 or SLC22A4.
- heptadecenoylcarnitine(7) [mitochondria] + L-carnitine [cytosol] → heptadecenoylcarnitine(7) [cytosol] + L-carnitine [mitochondria]. HMR 2649, encoded by SLC25A20 or SLC25A29 or SLC22A4.
- heptadecenoylcarnitine(7) [cytosol] + L-carnitine [mitochondria] → heptadecenoylcarnitine(7) [mitochondria] + L-carnitine [cytosol]. (reversible), encoded by SLC25A20 or SLC25A29 or SLC22A4.
- CoA + heptadecenoylcarnitine(7) → pmet_HMR_2650_REV in the mitochondria. (reversible) (arm), encoded by CRAT or CPT2.
- 7.215e-06 prot_P43155 [extracellular] + pmet_HMR_2650_REV [mitochondria] → (10Z)-heptadecenoyl-CoA [mitochondria] + L-carnitine [mitochondria]. (reversible) (No1), encoded by CRAT.
- (10Z)-heptadecenoyl-CoA + L-carnitine → pmet_HMR_2650 in the mitochondria. (arm), encoded by CRAT or CPT2.
- 7.215e-06 prot_P43155 [extracellular] + pmet_HMR_2650 [mitochondria] → CoA [mitochondria] + heptadecenoylcarnitine(7) [mitochondria]. (No1), encoded by CRAT.
- 0.0057438 prot_P23786 [extracellular] + pmet_HMR_2650 [mitochondria] → CoA [mitochondria] + heptadecenoylcarnitine(7) [mitochondria]. (No2), encoded by CPT2.
- heptadecenoylcarnitine(8) [cytosol] + L-carnitine [mitochondria] → heptadecenoylcarnitine(8) [mitochondria] + L-carnitine [cytosol]. (reversible), encoded by SLC25A20 or SLC25A29 or SLC22A4.
- heptadecenoylcarnitine(8) [mitochondria] + L-carnitine [cytosol] → heptadecenoylcarnitine(8) [cytosol] + L-carnitine [mitochondria]. HMR 2652, encoded by SLC25A20 or SLC25A29 or SLC22A4.
- L-carnitine [mitochondria] + stearoylcarnitine [cytosol] → L-carnitine [cytosol] + stearoylcarnitine [mitochondria]. (reversible), encoded by SLC25A20 or SLC25A29 or SLC22A4.
- L-carnitine [cytosol] + stearoylcarnitine [mitochondria] → L-carnitine [mitochondria] + stearoylcarnitine [cytosol]. HMR_2655, encoded by SLC25A20 or SLC25A29 or SLC22A4.
- L-carnitine [mitochondria] + octadecenoylcarnitine(5) [cytosol] → L-carnitine [cytosol] + octadecenoylcarnitine(5) [mitochondria]. (reversible), encoded by SLC25A20 or SLC25A29 or SLC22A4.
- L-carnitine [cytosol] + octadecenoylcarnitine(5) [mitochondria] → L-carnitine [mitochondria] + octadecenoylcarnitine(5) [cytosol]. HMR_2658, encoded by SLC25A20 or SLC25A29 or SLC22A4.
- L-carnitine [mitochondria] + octadecenoylcarnitine(7) [cytosol] → L-carnitine [cytosol] + octadecenoylcarnitine(7) [mitochondria]. (reversible), encoded by SLC25A20 or SLC25A29 or SLC22A4.
- L-carnitine [cytosol] + octadecenoylcarnitine(7) [mitochondria] → L-carnitine [mitochondria] + octadecenoylcarnitine(7) [cytosol]. HMR 2661, encoded by SLC25A20 or SLC25A29 or SLC22A4.
- L-carnitine [mitochondria] + L-oleoylcarnitine [cytosol] → L-carnitine [cytosol] + L-oleoylcarnitine [mitochondria]. (reversible), encoded by SLC25A20 or SLC25A29 or SLC22A4.
- L-carnitine [cytosol] + L-oleoylcarnitine [mitochondria] → L-carnitine [mitochondria] + L-oleoylcarnitine [cytosol]. HMR_2664, encoded by SLC25A20 or SLC25A29 or SLC22A4.
- L-carnitine [mitochondria] + octadecenoylcarnitine(11) [cytosol] → L-carnitine [cytosol] + octadecenoylcarnitine(11) [mitochondria]. (reversible), encoded by SLC25A20 or SLC25A29 or SLC22A4.
- L-carnitine [cytosol] + octadecenoylcarnitine(11) [mitochondria] → L-carnitine [mitochondria] + octadecenoylcarnitine(11) [cytosol]. HMR 2670, encoded by SLC25A20 or SLC25A29 or SLC22A4.
- L-carnitine [mitochondria] + nonadecanoylcarnitine [cytosol] → L-carnitine [cytosol] + nonadecanoylcarnitine [mitochondria]. (reversible), encoded by SLC25A20 or SLC25A29 or SLC22A4.
- L-carnitine [cytosol] + nonadecanoylcarnitine [mitochondria] → L-carnitine [mitochondria] + nonadecanoylcarnitine [cytosol]. HMR 2676, encoded by SLC25A20 or SLC25A29 or SLC22A4.
- eicosanoylcarnitine [cytosol] + L-carnitine [mitochondria] → eicosanoylcarnitine [mitochondria] + L-carnitine [cytosol]. (reversible), encoded by SLC25A20 or SLC25A29 or SLC22A4.
- eicosanoylcarnitine [mitochondria] + L-carnitine [cytosol] → eicosanoylcarnitine [cytosol] + L-carnitine [mitochondria]. HMR 2679, encoded by SLC25A20 or SLC25A29 or SLC22A4.
- eicosenoylcarnitine(7) [cytosol] + L-carnitine [mitochondria] → eicosenoylcarnitine(7) [mitochondria] + L-carnitine [cytosol]. (reversible), encoded by SLC25A20 or SLC25A29 or SLC22A4.
- eicosenoylcarnitine(7) [mitochondria] + L-carnitine [cytosol] → eicosenoylcarnitine(7) [cytosol] + L-carnitine [mitochondria]. HMR 2682, encoded by SLC25A20 or SLC25A29 or SLC22A4.
- eicosenoylcarnitine(9) [cytosol] + L-carnitine [mitochondria] → eicosenoylcarnitine(9) [mitochondria] + L-carnitine [cytosol]. (reversible), encoded by SLC25A20 or SLC25A29 or SLC22A4.
- eicosenoylcarnitine(9) [mitochondria] + L-carnitine [cytosol] → eicosenoylcarnitine(9) [cytosol] + L-carnitine [mitochondria]. HMR 2685, encoded by SLC25A20 or SLC25A29 or SLC22A4.
- eicosenoylcarnitine(11) [cytosol] + L-carnitine [mitochondria] → eicosenoylcarnitine(11) [mitochondria] + L-carnitine [cytosol]. (reversible), encoded by SLC25A20 or SLC25A29 or SLC22A4.
- eicosenoylcarnitine(11) [mitochondria] + L-carnitine [cytosol] → eicosenoylcarnitine(11) [cytosol] + L-carnitine [mitochondria]. HMR 2688, encoded by SLC25A20 or SLC25A29 or SLC22A4.
- heneicosanoylcarnitine [cytosol] + L-carnitine [mitochondria] → heneicosanoylcarnitine [mitochondria] + L-carnitine [cytosol]. (reversible), encoded by SLC25A20 or SLC25A29 or SLC22A4.
- heneicosanoylcarnitine [mitochondria] + L-carnitine [cytosol] → heneicosanoylcarnitine [cytosol] + L-carnitine [mitochondria]. HMR 2700, encoded by SLC25A20 or SLC25A29 or SLC22A4.
- docosanoylcarnitine [cytosol] + L-carnitine [mitochondria] → docosanoylcarnitine [mitochondria] + L-carnitine [cytosol]. (reversible), encoded by SLC25A20 or SLC25A29 or SLC22A4.
- docosanoylcarnitine [mitochondria] + L-carnitine [cytosol] → docosanoylcarnitine [cytosol] + L-carnitine [mitochondria]. HMR 2703, encoded by SLC25A20 or SLC25A29 or SLC22A4.
- docosenoylcarnitine [cytosol] + L-carnitine [mitochondria] → docosenoylcarnitine [mitochondria] + L-carnitine [cytosol]. (reversible), encoded by SLC25A20 or SLC25A29 or SLC22A4.
- docosenoylcarnitine [mitochondria] + L-carnitine [cytosol] → docosenoylcarnitine [cytosol] + L-carnitine [mitochondria]. HMR 2706, encoded by SLC25A20 or SLC25A29 or SLC22A4.
- docosenoylcarnitine(11) [cytosol] + L-carnitine [mitochondria] → docosenoylcarnitine(11) [mitochondria] + L-carnitine [cytosol]. (reversible), encoded by SLC25A20 or SLC25A29 or SLC22A4.
- docosenoylcarnitine(11) [mitochondria] + L-carnitine [cytosol] → docosenoylcarnitine(11) [cytosol] + L-carnitine [mitochondria]. HMR 2709, encoded by SLC25A20 or SLC25A29 or SLC22A4.
- L-carnitine [mitochondria] + octadecatrienoylcarnitine [cytosol] → L-carnitine [cytosol] + octadecatrienoylcarnitine [mitochondria]. (reversible), encoded by SLC25A20 or SLC25A29 or SLC22A4.
- L-carnitine [cytosol] + octadecatrienoylcarnitine [mitochondria] → L-carnitine [mitochondria] + octadecatrienoylcarnitine [cytosol]. HMR 2712, encoded by SLC25A20 or SLC25A29 or SLC22A4.
- docosahexaenoylcarnitine [cytosol] + L-carnitine [mitochondria] → docosahexaenoylcarnitine [mitochondria] + L-carnitine [cytosol]. (reversible), encoded by SLC25A20 or SLC25A29 or SLC22A4.
- docosahexaenoylcarnitine [mitochondria] + L-carnitine [cytosol] → docosahexaenoylcarnitine [cytosol] + L-carnitine [mitochondria]. HMR 2731, encoded by SLC25A20 or SLC25A29 or SLC22A4.
- L-carnitine [mitochondria] + linoleic-carnitine [cytosol] → L-carnitine [cytosol] + linoleic-carnitine [mitochondria]. (reversible), encoded by SLC25A20 or SLC25A29 or SLC22A4.
- L-carnitine [cytosol] + linoleic-carnitine [mitochondria] → L-carnitine [mitochondria] + linoleic-carnitine [cytosol]. HMR_2744, encoded by SLC25A20 or SLC25A29 or SLC22A4.
- gamma-linolenoylcarnitine [cytosol] + L-carnitine [mitochondria] → gamma-linolenoylcarnitine [mitochondria] + L-carnitine [cytosol]. (reversible), encoded by SLC25A20 or SLC25A29 or SLC22A4.
- gamma-linolenoylcarnitine [mitochondria] + L-carnitine [cytosol] → gamma-linolenoylcarnitine [cytosol] + L-carnitine [mitochondria]. HMR_2748, encoded by SLC25A20 or SLC25A29 or SLC22A4.
- eicosatrienoylcarnitine [cytosol] + L-carnitine [mitochondria] → eicosatrienoylcarnitine [mitochondria] + L-carnitine [cytosol]. (reversible), encoded by SLC25A20 or SLC25A29 or SLC22A4.
- eicosatrienoylcarnitine [mitochondria] + L-carnitine [cytosol] → eicosatrienoylcarnitine [cytosol] + L-carnitine [mitochondria]. HMR 2753, encoded by SLC25A20 or SLC25A29 or SLC22A4.
- arachidonyl-carnitine [cytosol] + L-carnitine [mitochondria] → arachidonyl-carnitine [mitochondria] + L-carnitine [cytosol]. (reversible), encoded by SLC25A20 or SLC25A29 or SLC22A4.
- arachidonyl-carnitine [mitochondria] + L-carnitine [cytosol] → arachidonyl-carnitine [cytosol] + L-carnitine [mitochondria]. HMR 2757, encoded by SLC25A20 or SLC25A29 or SLC22A4.
- L-carnitine [mitochondria] + ocosatetraenoylcarnitine [cytosol] → L-carnitine [cytosol] + ocosatetraenoylcarnitine [mitochondria]. (reversible), encoded by SLC25A20 or SLC25A29 or SLC22A4.
- L-carnitine [cytosol] + ocosatetraenoylcarnitine [mitochondria] → L-carnitine [mitochondria] + ocosatetraenoylcarnitine [cytosol]. HMR 2760, encoded by SLC25A20 or SLC25A29 or SLC22A4.
- eicosadienoylcarnitine [cytosol] + L-carnitine [mitochondria] → eicosadienoylcarnitine [mitochondria] + L-carnitine [cytosol]. (reversible), encoded by SLC25A20 or SLC25A29 or SLC22A4.
- eicosadienoylcarnitine [mitochondria] + L-carnitine [cytosol] → eicosadienoylcarnitine [cytosol] + L-carnitine [mitochondria]. HMR 2769, encoded by SLC25A20 or SLC25A29 or SLC22A4.
- (9E)-tetradecenoyl-CoA + L-carnitine → pmet_HMR_2613 in the mitochondria. (arm), encoded by CRAT or CPT2.
- 7.215e-06 prot_P43155 [extracellular] + pmet_HMR_2613 [mitochondria] → CoA [mitochondria] + tetradecenoylcarnitine(5) [mitochondria]. (No1), encoded by CRAT.
- CoA + tetradecenoylcarnitine(5) → pmet_HMR_2613_REV in the mitochondria. (reversible) (arm), encoded by CRAT or CPT2.
- 7.215e-06 prot_P43155 [extracellular] + pmet_HMR_2613_REV [mitochondria] → (9E)-tetradecenoyl-CoA [mitochondria] + L-carnitine [mitochondria]. (reversible) (No1), encoded by CRAT.
- (7Z)-tetradecenoyl-CoA + L-carnitine → pmet_HMR_2618 in the mitochondria. (arm), encoded by CRAT or CPT2.
- 7.215e-06 prot_P43155 [extracellular] + pmet_HMR_2618 [mitochondria] → CoA [mitochondria] + tetradecenoylcarnitine(7) [mitochondria]. (No1), encoded by CRAT.
- CoA + tetradecenoylcarnitine(7) → pmet_HMR_2618_REV in the mitochondria. (reversible) (arm), encoded by CRAT or CPT2.
- 7.215e-06 prot_P43155 [extracellular] + pmet_HMR_2618_REV [mitochondria] → (7Z)-tetradecenoyl-CoA [mitochondria] + L-carnitine [mitochondria]. (reversible) (No1), encoded by CRAT.
- 5-tetradecenoyl-CoA + L-carnitine → pmet_HMR_2622 in the mitochondria. (arm), encoded by CRAT or CPT2.
- 7.215e-06 prot_P43155 [extracellular] + pmet_HMR_2622 [mitochondria] → CoA [mitochondria] + tetradecenoylcarnitine(9) [mitochondria]. (No1), encoded by CRAT.
- CoA + tetradecenoylcarnitine(9) → pmet_HMR_2622_REV in the mitochondria. (reversible) (arm), encoded by CRAT or CPT2.
- 7.215e-06 prot_P43155 [extracellular] + pmet_HMR_2622_REV [mitochondria] → 5-tetradecenoyl-CoA [mitochondria] + L-carnitine [mitochondria]. (reversible) (No1), encoded by CRAT.
- 9-heptadecenoyl-CoA + L-carnitine → pmet_HMR_2653 in the mitochondria. (arm), encoded by CRAT or CPT2.
- 7.215e-06 prot_P43155 [extracellular] + pmet_HMR_2653 [mitochondria] → CoA [mitochondria] + heptadecenoylcarnitine(8) [mitochondria]. (No1), encoded by CRAT.
- CoA + heptadecenoylcarnitine(8) → pmet_HMR_2653_REV in the mitochondria. (reversible) (arm), encoded by CRAT or CPT2.
- 7.215e-06 prot_P43155 [extracellular] + pmet_HMR_2653_REV [mitochondria] → 9-heptadecenoyl-CoA [mitochondria] + L-carnitine [mitochondria]. (reversible) (No1), encoded by CRAT.
- (13Z)-octadecenoyl-CoA + L-carnitine → pmet_HMR_2659 in the mitochondria. (arm), encoded by CRAT or CPT2.
- 7.215e-06 prot_P43155 [extracellular] + pmet_HMR_2659 [mitochondria] → CoA [mitochondria] + octadecenoylcarnitine(5) [mitochondria]. (No1), encoded by CRAT.
- CoA + octadecenoylcarnitine(5) → pmet_HMR_2659_REV in the mitochondria. (reversible) (arm), encoded by CRAT or CPT2.
- 7.215e-06 prot_P43155 [extracellular] + pmet_HMR_2659_REV [mitochondria] → (13Z)-octadecenoyl-CoA [mitochondria] + L-carnitine [mitochondria]. (reversible) (No1), encoded by CRAT.
- (9E)-octadecenoyl-CoA + L-carnitine → pmet_HMR_2668 in the mitochondria. (arm), encoded by CRAT or CPT2.
- 7.215e-06 prot_P43155 [extracellular] + pmet_HMR_2668 [mitochondria] → (9E)-octadecenoylcarnitine [mitochondria] + CoA [mitochondria]. (No1), encoded by CRAT.
- (9E)-octadecenoylcarnitine + CoA → pmet_HMR_2668_REV in the mitochondria. (reversible) (arm), encoded by CRAT or CPT2.
- 7.215e-06 prot_P43155 [extracellular] + pmet_HMR_2668_REV [mitochondria] → (9E)-octadecenoyl-CoA [mitochondria] + L-carnitine [mitochondria]. (reversible) (No1), encoded by CRAT.
- (7Z)-octadecenoyl-CoA + L-carnitine → pmet_HMR_2671 in the mitochondria. (arm), encoded by CRAT or CPT2.
- 7.215e-06 prot_P43155 [extracellular] + pmet_HMR_2671 [mitochondria] → CoA [mitochondria] + octadecenoylcarnitine(11) [mitochondria]. (No1), encoded by CRAT.
- CoA + octadecenoylcarnitine(11) → pmet_HMR_2671_REV in the mitochondria. (reversible) (arm), encoded by CRAT or CPT2.
- 7.215e-06 prot_P43155 [extracellular] + pmet_HMR_2671_REV [mitochondria] → (7Z)-octadecenoyl-CoA [mitochondria] + L-carnitine [mitochondria]. (reversible) (No1), encoded by CRAT.
- (6Z,9Z)-octadecadienoyl-CoA + L-carnitine → pmet_HMR_2674 in the mitochondria. (arm), encoded by CRAT or CPT2.
- 7.215e-06 prot_P43155 [extracellular] + pmet_HMR_2674 [mitochondria] → (6Z,9Z)-octadecadienoylcarnitine [mitochondria] + CoA [mitochondria]. (No1), encoded by CRAT.
- (6Z,9Z)-octadecadienoylcarnitine + CoA → pmet_HMR_2674_REV in the mitochondria. (reversible) (arm), encoded by CRAT or CPT2.
- 7.215e-06 prot_P43155 [extracellular] + pmet_HMR_2674_REV [mitochondria] → (6Z,9Z)-octadecadienoyl-CoA [mitochondria] + L-carnitine [mitochondria]. (reversible) (No1), encoded by CRAT.
- (13Z)-eicosenoyl-CoA + L-carnitine → pmet_HMR_2683 in the mitochondria. (arm), encoded by CRAT or CPT2.
- 7.215e-06 prot_P43155 [extracellular] + pmet_HMR_2683 [mitochondria] → CoA [mitochondria] + eicosenoylcarnitine(7) [mitochondria]. (No1), encoded by CRAT.
- CoA + eicosenoylcarnitine(7) → pmet_HMR_2683_REV in the mitochondria. (reversible) (arm), encoded by CRAT or CPT2.
- 7.215e-06 prot_P43155 [extracellular] + pmet_HMR_2683_REV [mitochondria] → (13Z)-eicosenoyl-CoA [mitochondria] + L-carnitine [mitochondria]. (reversible) (No1), encoded by CRAT.
- (11Z)-eicosenoyl-CoA + L-carnitine → pmet_HMR_2686 in the mitochondria. (arm), encoded by CRAT or CPT2.
- 7.215e-06 prot_P43155 [extracellular] + pmet_HMR_2686 [mitochondria] → CoA [mitochondria] + eicosenoylcarnitine(9) [mitochondria]. (No1), encoded by CRAT.
- CoA + eicosenoylcarnitine(9) → pmet_HMR_2686_REV in the mitochondria. (reversible) (arm), encoded by CRAT or CPT2.
- 7.215e-06 prot_P43155 [extracellular] + pmet_HMR_2686_REV [mitochondria] → (11Z)-eicosenoyl-CoA [mitochondria] + L-carnitine [mitochondria]. (reversible) (No1), encoded by CRAT.
- 9-eicosenoyl-CoA + L-carnitine → pmet_HMR_2689 in the mitochondria. (arm), encoded by CRAT or CPT2.
- 7.215e-06 prot_P43155 [extracellular] + pmet_HMR_2689 [mitochondria] → CoA [mitochondria] + eicosenoylcarnitine(11) [mitochondria]. (No1), encoded by CRAT.
- CoA + eicosenoylcarnitine(11) → pmet_HMR_2689_REV in the mitochondria. (reversible) (arm), encoded by CRAT or CPT2.
- 7.215e-06 prot_P43155 [extracellular] + pmet_HMR_2689_REV [mitochondria] → 9-eicosenoyl-CoA [mitochondria] + L-carnitine [mitochondria]. (reversible) (No1), encoded by CRAT.
- (8Z,11Z)-eicosadienoyl-CoA + L-carnitine → pmet_HMR_2692 in the mitochondria. (arm), encoded by CRAT or CPT2.
- 7.215e-06 prot_P43155 [extracellular] + pmet_HMR_2692 [mitochondria] → (8Z,11Z)-eicosadienoylcarnitine [mitochondria] + CoA [mitochondria]. (No1), encoded by CRAT.
- (8Z,11Z)-eicosadienoylcarnitine + CoA → pmet_HMR_2692_REV in the mitochondria. (reversible) (arm), encoded by CRAT or CPT2.
- 7.215e-06 prot_P43155 [extracellular] + pmet_HMR_2692_REV [mitochondria] → (8Z,11Z)-eicosadienoyl-CoA [mitochondria] + L-carnitine [mitochondria]. (reversible) (No1), encoded by CRAT.
- (5Z,8Z,11Z)-eicosatrienoyl-CoA + L-carnitine → pmet_HMR_2697 in the mitochondria. (arm), encoded by CRAT or CPT2.
- 7.215e-06 prot_P43155 [extracellular] + pmet_HMR_2697 [mitochondria] → (5Z,8Z,11Z)-eicosatrienoylcarnitine [mitochondria] + CoA [mitochondria]. (No1), encoded by CRAT.
- (5Z,8Z,11Z)-eicosatrienoylcarnitine + CoA → pmet_HMR_2697_REV in the mitochondria. (reversible) (arm), encoded by CRAT or CPT2.
- 7.215e-06 prot_P43155 [extracellular] + pmet_HMR_2697_REV [mitochondria] → (5Z,8Z,11Z)-eicosatrienoyl-CoA [mitochondria] + L-carnitine [mitochondria]. (reversible) (No1), encoded by CRAT.
- (13Z)-docosenoyl-CoA + L-carnitine → pmet_HMR_2707 in the mitochondria. (arm), encoded by CRAT or CPT2.
- 7.215e-06 prot_P43155 [extracellular] + pmet_HMR_2707 [mitochondria] → CoA [mitochondria] + docosenoylcarnitine [mitochondria]. (No1), encoded by CRAT.
- CoA + docosenoylcarnitine → pmet_HMR_2707_REV in the mitochondria. (reversible) (arm), encoded by CRAT or CPT2.
- 7.215e-06 prot_P43155 [extracellular] + pmet_HMR_2707_REV [mitochondria] → (13Z)-docosenoyl-CoA [mitochondria] + L-carnitine [mitochondria]. (reversible) (No1), encoded by CRAT.
- (11Z)-docosenoyl-CoA + L-carnitine → pmet_HMR_2710 in the mitochondria. (arm), encoded by CRAT or CPT2.
- 7.215e-06 prot_P43155 [extracellular] + pmet_HMR_2710 [mitochondria] → CoA [mitochondria] + docosenoylcarnitine(11) [mitochondria]. (No1), encoded by CRAT.
- CoA + docosenoylcarnitine(11) → pmet_HMR_2710_REV in the mitochondria. (reversible) (arm), encoded by CRAT or CPT2.
- 7.215e-06 prot_P43155 [extracellular] + pmet_HMR_2710_REV [mitochondria] → (11Z)-docosenoyl-CoA [mitochondria] + L-carnitine [mitochondria]. (reversible) (No1), encoded by CRAT.
- (6Z,9Z,12Z,15Z)-octadecatetraenoyl-CoA + L-carnitine → pmet_HMR_2716 in the mitochondria. (arm), encoded by CRAT or CPT2.
- 7.215e-06 prot_P43155 [extracellular] + pmet_HMR_2716 [mitochondria] → (6Z,9Z,12Z,15Z)-octadecatetraenoylcarnitine [mitochondria] + CoA [mitochondria]. (No1), encoded by CRAT.
- (6Z,9Z,12Z,15Z)-octadecatetraenoylcarnitine + CoA → pmet_HMR_2716_REV in the mitochondria. (reversible) (arm), encoded by CRAT or CPT2.
- 7.215e-06 prot_P43155 [extracellular] + pmet_HMR_2716_REV [mitochondria] → (6Z,9Z,12Z,15Z)-octadecatetraenoyl-CoA [mitochondria] + L-carnitine [mitochondria]. (reversible) (No1), encoded by CRAT.
- (8Z,11Z,14Z,17Z)-eicosatetraenoyl-CoA + L-carnitine → pmet_HMR_2719 in the mitochondria. (arm), encoded by CRAT or CPT2.
- 7.215e-06 prot_P43155 [extracellular] + pmet_HMR_2719 [mitochondria] → (8Z,11Z,14Z,17Z)-eicosatetraenoylcarnitine [mitochondria] + CoA [mitochondria]. (No1), encoded by CRAT.
- (8Z,11Z,14Z,17Z)-eicosatetraenoylcarnitine + CoA → pmet_HMR_2719_REV in the mitochondria. (reversible) (arm), encoded by CRAT or CPT2.
- 7.215e-06 prot_P43155 [extracellular] + pmet_HMR_2719_REV [mitochondria] → (8Z,11Z,14Z,17Z)-eicosatetraenoyl-CoA [mitochondria] + L-carnitine [mitochondria]. (reversible) (No1), encoded by CRAT.
- (5Z,8Z,11Z,14Z,17Z)-eicosapentaenoyl-CoA + L-carnitine → pmet_HMR_2724 in the mitochondria. (arm), encoded by CRAT or CPT2.
- 7.215e-06 prot_P43155 [extracellular] + pmet_HMR_2724 [mitochondria] → (5Z,8Z,11Z,14Z,17Z)-eicosapentaenoylcarnitine [mitochondria] + CoA [mitochondria]. (No1), encoded by CRAT.
- (5Z,8Z,11Z,14Z,17Z)-eicosapentaenoylcarnitine + CoA → pmet_HMR_2724_REV in the mitochondria. (reversible) (arm), encoded by CRAT or CPT2.
- 7.215e-06 prot_P43155 [extracellular] + pmet_HMR_2724_REV [mitochondria] → (5Z,8Z,11Z,14Z,17Z)-eicosapentaenoyl-CoA [mitochondria] + L-carnitine [mitochondria]. (reversible) (No1), encoded by CRAT.
- (7Z,10Z,13Z,16Z,19Z)-docosapentaenoyl-CoA + L-carnitine → pmet_HMR_2729 in the mitochondria. (arm), encoded by CRAT or CPT2.
- 7.215e-06 prot_P43155 [extracellular] + pmet_HMR_2729 [mitochondria] → (7Z,10Z,13Z,16Z,19Z)-docosapentaenoylcarnitine [mitochondria] + CoA [mitochondria]. (No1), encoded by CRAT.
- (7Z,10Z,13Z,16Z,19Z)-docosapentaenoylcarnitine + CoA → pmet_HMR_2729_REV in the mitochondria. (reversible) (arm), encoded by CRAT or CPT2.
- 7.215e-06 prot_P43155 [extracellular] + pmet_HMR_2729_REV [mitochondria] → (7Z,10Z,13Z,16Z,19Z)-docosapentaenoyl-CoA [mitochondria] + L-carnitine [mitochondria]. (reversible) (No1), encoded by CRAT.
- (4Z,7Z,10Z,13Z,16Z,19Z)-docosahexaenoyl-CoA + L-carnitine → pmet_HMR_2732 in the mitochondria. (arm), encoded by CRAT or CPT2.